Transport, periplasmatic in Vibrio mimicus CAIM 602 (part 1 of 2)
Subsystem of AGORA2 Vibrio mimicus CAIM 602, a genome-scale metabolic model of Vibrio mimicus CAIM 602, version 2.01. It holds 304 reactions.

- 1,5-Diaminopentane [extracellular space] <-> 1,5-Diaminopentane [periplasm]. 1,5-Diaminopentane diffusion extracellular to periplasm, no gene assigned.
- 1,5-Diaminopentane [cytosol] + H+ [periplasm] + L-lysine [periplasm] <-> 1,5-Diaminopentane [periplasm] + H+ [cytosol] + L-lysine [cytosol]. Lysine/Cadaverine antiporter, periplasmatic, no gene assigned.
- H+ [periplasm] + L-lysine [cytosol] <-> H+ [cytosol] + L-lysine [periplasm]. L-lysine transport out via proton antiport reversible, periplasmatic, no gene assigned.
- L-lysine [extracellular space] <-> L-lysine [periplasm]. L-lysine diffusion extracellular to periplasm, no gene assigned.
- ATP [cytosol] + H2O [cytosol] + L-lysine [periplasm] -> ADP [cytosol] + H+ [cytosol] + L-lysine [cytosol] + phosphate [cytosol]. L-lysine transport via ABC system, periplasmatic (EC 3.6.3.21), no gene assigned.
- 2-Demethylmenaquinone 8 [extracellular space] <-> 2-Demethylmenaquinone 8 [periplasm]. 2-Demethylmenaquinone 8 diffusion extracellular to periplasm, no gene assigned.
- 2-Demethylmenaquinone 8 [periplasm] + ATP [cytosol] + H2O [cytosol] -> 2-Demethylmenaquinone 8 [cytosol] + ADP [cytosol] + H+ [cytosol] + phosphate [cytosol]. 2-Demethylmenaquinone 8 uptake via ABC transporter, periplasmatic, no gene assigned.
- 2-Hydroxyphenylacetate [extracellular space] <-> 2-Hydroxyphenylacetate [periplasm]. 2-Hydroxyphenylacetate diffusion extracellular to periplasm, no gene assigned.
- 2-Hydroxyphenylacetate [periplasm] + H+ [periplasm] <-> 2-Hydroxyphenylacetate [cytosol] + H+ [cytosol]. 2-Hydroxyphenylacetate transport in via proton symport reversible, periplasmatic, no gene assigned.
- L-dopa [extracellular space] <-> L-dopa [periplasm]. L-dopa diffusion extracellular to periplasm, no gene assigned.
- L-dopa [periplasm] + Dopamine [cytosol] <-> L-dopa [cytosol] + Dopamine [periplasm]. L-Dopa/Dopamine antiport, periplasmatic, no gene assigned.
- Dopamine [extracellular space] <-> Dopamine [periplasm]. Dopamine diffusion extracellular to periplasm, no gene assigned.
- 7-Aminoclonazepam [extracellular space] <-> 7-Aminoclonazepam [periplasm]. 7-Aminoclonazepam diffusion extracellular to periplasm, no gene assigned.
- 7-Aminoclonazepam [periplasm] <-> 7-Aminoclonazepam [cytosol]. 7-Aminoclonazepam transport, reversible, hypothetical reaction, periplasmatic, no gene assigned.
- N-acetyl-D-glucosamine [extracellular space] <-> N-acetyl-D-glucosamine [periplasm]. N-acetyl-D-glucosamine diffusion extracellular to periplasm, no gene assigned.
- N-acetyl-D-glucosamine [periplasm] + Phosphoenolpyruvate [cytosol] -> N-acetyl-D-glucosamine 6-phosphate(2-) [cytosol] + Pyruvate [cytosol]. N-Acetyl-D-glucosamine transport via PEP:Pyr PTS, periplasmatic, no gene assigned.
- Acetate [extracellular space] <-> Acetate [periplasm]. acetate diffusion extracellular to periplasm, no gene assigned.
- Acetate [periplasm] <-> Acetate [cytosol]. acetate transporter, periplasmatic, no gene assigned.
- Adenosine [extracellular space] <-> Adenosine [periplasm]. Adenosine diffusion extracellular to periplasm, no gene assigned.
- Adenosine [periplasm] + H+ [periplasm] <-> Adenosine [cytosol] + H+ [cytosol]. Adenosine Transport Cnt3, periplasmatic, no gene assigned.
- Adenosylcobalamin [extracellular space] <-> Adenosylcobalamin [periplasm]. Adenosylcobalamin diffusion extracellular to periplasm, no gene assigned.
- Adenosylcobalamin [periplasm] + ATP [cytosol] + H2O [cytosol] -> Adenosylcobalamin [cytosol] + ADP [cytosol] + H+ [cytosol] + phosphate [cytosol]. Adenosylcobalamin transport via ABC system, periplasmatic, no gene assigned.
- L-alanyl-L-aspartate [extracellular space] <-> L-alanyl-L-aspartate [periplasm]. L-alanyl-L-aspartate diffusion extracellular to periplasm, no gene assigned.
- L-alanyl-L-aspartate [periplasm] + ATP [cytosol] + H2O [cytosol] -> ADP [cytosol] + L-alanyl-L-aspartate [cytosol] + H+ [cytosol] + phosphate [cytosol]. L-alanyl-L-aspartate transport via ABC system, periplasmatic, no gene assigned.
- L-alanyl-L-glutamine [extracellular space] <-> L-alanyl-L-glutamine [periplasm]. L-alanyl-L-glutamine diffusion extracellular to periplasm, no gene assigned.
- L-alanyl-L-glutamine [periplasm] + ATP [cytosol] + H2O [cytosol] -> ADP [cytosol] + L-alanyl-L-glutamine [cytosol] + H+ [cytosol] + phosphate [cytosol]. L-alanyl-L-glutamine transport via ABC system, periplasmatic, no gene assigned.
- L-alanyl-L-glutamate [extracellular space] <-> L-alanyl-L-glutamate [periplasm]. L-alanyl-L-glutamate diffusion extracellular to periplasm, no gene assigned.
- L-alanyl-L-glutamate [periplasm] + ATP [cytosol] + H2O [cytosol] -> ADP [cytosol] + L-alanyl-L-glutamate [cytosol] + H+ [cytosol] + phosphate [cytosol]. L-alanyl-L-glutamate transport via ABC system, periplasmatic, no gene assigned.
- L-alanylglycine [extracellular space] <-> L-alanylglycine [periplasm]. L-alanylglycine diffusion extracellular to periplasm, no gene assigned.
- L-alanylglycine [periplasm] + ATP [cytosol] + H2O [cytosol] -> ADP [cytosol] + L-alanylglycine [cytosol] + H+ [cytosol] + phosphate [cytosol]. L-alanylglycine transport via ABC system, periplasmatic, no gene assigned.
- L-alanyl-L-histidine [extracellular space] <-> L-alanyl-L-histidine [periplasm]. L-alanyl-L-histidine diffusion extracellular to periplasm, no gene assigned.
- L-alanyl-L-histidine [periplasm] + ATP [cytosol] + H2O [cytosol] -> ADP [cytosol] + L-alanyl-L-histidine [cytosol] + H+ [cytosol] + phosphate [cytosol]. L-alanyl-L-histidine transport via ABC system, periplasmatic, no gene assigned.
- L-alanyl-L-leucine [extracellular space] <-> L-alanyl-L-leucine [periplasm]. L-alanyl-L-leucine diffusion extracellular to periplasm, no gene assigned.
- L-alanyl-L-leucine [periplasm] + ATP [cytosol] + H2O [cytosol] -> ADP [cytosol] + L-alanyl-L-leucine [cytosol] + H+ [cytosol] + phosphate [cytosol]. L-alanyl-L-leucine transport via ABC system, periplasmatic, no gene assigned.
- L-alanyl-L-threonine [extracellular space] <-> L-alanyl-L-threonine [periplasm]. L-alanyl-L-threonine diffusion extracellular to periplasm, no gene assigned.
- L-alanyl-L-threonine [periplasm] + ATP [cytosol] + H2O [cytosol] -> ADP [cytosol] + L-alanyl-L-threonine [cytosol] + H+ [cytosol] + phosphate [cytosol]. L-alanyl-L-threonine transport via ABC system, periplasmatic, no gene assigned.
- 7-Amino Nitrozepam [extracellular space] <-> 7-Amino Nitrozepam [periplasm]. 7-Amino Nitrozepam diffusion extracellular to periplasm, no gene assigned.
- 7-Amino Nitrozepam [periplasm] <-> 7-Amino Nitrozepam [cytosol]. 7-Amino Nitrozepam transport, reversible, hypothetical reaction, periplasmatic, no gene assigned.
- Arbutin [extracellular space] <-> Arbutin [periplasm]. Arbutin diffusion extracellular to periplasm, no gene assigned.
- Arbutin [periplasm] + Phosphoenolpyruvate [cytosol] -> Arbutin 6-phosphate [cytosol] + Pyruvate [cytosol]. arbutin transport via PEP:Pyr PTS, periplasmatic, no gene assigned.
- L-arginine [extracellular space] <-> L-arginine [periplasm]. L-arginine diffusion extracellular to periplasm, no gene assigned.
- L-arginine [periplasm] + Ornithine [cytosol] <-> L-arginine [cytosol] + Ornithine [periplasm]. Y+Lat2 Utilized Transport, periplasmatic, no gene assigned.
- ATP [cytosol] + H2O [cytosol] + Ornithine [periplasm] -> ADP [cytosol] + H+ [cytosol] + Ornithine [cytosol] + phosphate [cytosol]. ornithine transport via ABC system, periplasmatic (EC 3.6.3.21), no gene assigned.
- Ornithine [cytosol] + Putrescine [periplasm] <-> Ornithine [periplasm] + Putrescine [cytosol]. putrescine/ornithine antiporter, periplasmatic, no gene assigned.
- Ornithine [extracellular space] <-> Ornithine [periplasm]. Ornithine diffusion extracellular to periplasm, no gene assigned.
- Biotin [extracellular space] <-> Biotin [periplasm]. Biotin diffusion extracellular to periplasm, no gene assigned.
- Biotin [periplasm] <-> Biotin [cytosol]. Biotin uptake via permease (reversible), periplasmatic, no gene assigned.
- chenodeoxycholate [extracellular space] <-> chenodeoxycholate [periplasm]. chenodeoxycholate diffusion extracellular to periplasm, no gene assigned.
- calcium(2+) [extracellular space] <-> calcium(2+) [periplasm]. calcium(2+) diffusion extracellular to periplasm (EC 3.6.3.8), no gene assigned.
- calcium(2+) [periplasm] + H+ [cytosol] -> calcium(2+) [cytosol] + H+ [periplasm]. Calcium transport via proton antiport, irreversible, periplasmatic, no gene assigned.
- Cob(I)alamin [extracellular space] <-> Cob(I)alamin [periplasm]. Cob(I)alamin diffusion extracellular to periplasm, no gene assigned.
- ATP [cytosol] + Cob(I)alamin [periplasm] + H2O [cytosol] -> ADP [cytosol] + Cob(I)alamin [cytosol] + H+ [cytosol] + phosphate [cytosol]. Cob(1)alamin transport via ABC system, periplasmatic (EC 3.6.3.33), no gene assigned.
- Cob(II)alamin [extracellular space] <-> Cob(II)alamin [periplasm]. Cob(II)alamin diffusion extracellular to periplasm, no gene assigned.
- ATP [cytosol] + Cob(II)alamin [periplasm] + H2O [cytosol] -> ADP [cytosol] + Cob(II)alamin [cytosol] + H+ [cytosol] + phosphate [cytosol]. Cob(II)alamin transport via ABC system, periplasmatic, no gene assigned.
- ATP [cytosol] + Cadmium [cytosol] + H2O [cytosol] -> ADP [cytosol] + Cadmium [periplasm] + H+ [cytosol] + phosphate [cytosol]. cadmium transport out via ABC system, periplasmatic, no gene assigned.
- Cadmium [extracellular space] <-> Cadmium [periplasm]. Cadmium diffusion extracellular to periplasm, no gene assigned.
- cellobiose [extracellular space] <-> cellobiose [periplasm]. cellobiose diffusion extracellular to periplasm, no gene assigned.
- cellobiose [periplasm] + Phosphoenolpyruvate [cytosol] -> 6-Phospho-beta-D-glucosyl-(1,4)-D-glucose [cytosol] + Pyruvate [cytosol]. cellobiose transport via PEPPyr PTS, periplasmatic, no gene assigned.
- L-cysteinylglycine [extracellular space] <-> L-cysteinylglycine [periplasm]. L-cysteinylglycine diffusion extracellular to periplasm, no gene assigned.
- ATP [cytosol] + L-cysteinylglycine [periplasm] + H2O [cytosol] -> ADP [cytosol] + L-cysteinylglycine [cytosol] + H+ [cytosol] + phosphate [cytosol]. L-cysteinylglycine transport via ABC system, periplasmatic, no gene assigned.
- Chloramphenicol [extracellular space] <-> Chloramphenicol [periplasm]. Chloramphenicol diffusion extracellular to periplasm, no gene assigned.
- Chloramphenicol [periplasm] <-> Chloramphenicol [cytosol]. Chloramphenicol transport, reversible, hypothetical reaction, periplasmatic, no gene assigned.
- Cholate [extracellular space] <-> Cholate [periplasm]. Cholate diffusion extracellular to periplasm, no gene assigned.
- Citrate [extracellular space] <-> Citrate [periplasm]. Citrate diffusion extracellular to periplasm, no gene assigned.
- Citrate [periplasm] + H+ [periplasm] -> Citrate [cytosol] + H+ [cytosol]. citrate transport in via proton symport, periplasmatic, no gene assigned.
- Chloride [extracellular space] <-> Chloride [periplasm]. Chloride diffusion extracellular to periplasm, no gene assigned.
- Chloride [periplasm] <-> Chloride [cytosol]. Major Facilitator(MFS) TCDB:2.A.1.14.6, periplasmatic, no gene assigned.
- CO2 [extracellular space] <-> CO2 [periplasm]. carbon dioxide diffusion extracellular to periplasm, no gene assigned.
- CO2 [periplasm] <-> CO2 [cytosol]. CO2 Transporter via Diffusion, periplasmatic, no gene assigned.
- Co2+ [extracellular space] <-> Co2+ [periplasm]. Co2+ diffusion extracellular to periplasm, no gene assigned.
- Co2+ [cytosol] <-> Co2+ [periplasm]. cobalt transport in/out via permease (no H+), periplasmatic, no gene assigned.
- Cu2+ [extracellular space] <-> Cu2+ [periplasm]. Cu2+ diffusion extracellular to periplasm, no gene assigned.
- ATP [cytosol] + Cu2+ [periplasm] + H2O [cytosol] -> ADP [cytosol] + Cu2+ [cytosol] + H+ [cytosol] + phosphate [cytosol]. Copper transport via ABC system, periplasmatic, no gene assigned.
- ATP [cytosol] + Cu2+ [cytosol] + H2O [cytosol] -> ADP [cytosol] + Cu2+ [periplasm] + H+ [cytosol] + phosphate [cytosol]. Copper export via ATPase, periplasmatic, no gene assigned.
- Cytidine [extracellular space] <-> Cytidine [periplasm]. Cytidine diffusion extracellular to periplasm, no gene assigned.
- Cytidine [periplasm] + H+ [periplasm] <-> Cytidine [cytosol] + H+ [cytosol]. Cytidine Transport in via Proton Symport, Reversible, periplasmatic, no gene assigned.
- Clonazepam [extracellular space] <-> Clonazepam [periplasm]. Clonazepam diffusion extracellular to periplasm, no gene assigned.
- Clonazepam [periplasm] <-> Clonazepam [cytosol]. Clonazepam transport, reversible, hypothetical reaction, periplasmatic, no gene assigned.
- 2-deoxyadenosine [extracellular space] <-> 2-deoxyadenosine [periplasm]. 2-deoxyadenosine diffusion extracellular to periplasm, no gene assigned.
- 2-deoxyadenosine [periplasm] + H+ [periplasm] <-> 2-deoxyadenosine [cytosol] + H+ [cytosol]. deoxyadenosine transport in via proton symport reversible, periplasmatic, no gene assigned.
- deoxycholic acid [extracellular space] <-> deoxycholic acid [periplasm]. deoxycholic acid diffusion extracellular to periplasm, no gene assigned.
- Deoxycytidine [extracellular space] <-> Deoxycytidine [periplasm]. Deoxycytidine diffusion extracellular to periplasm, no gene assigned.
- Deoxycytidine [periplasm] + H+ [periplasm] <-> Deoxycytidine [cytosol] + H+ [cytosol]. deoxycytidine transport in via proton symport reversible, periplasmatic, no gene assigned.
- Gemcitabine [extracellular space] <-> Gemcitabine [periplasm]. Gemcitabine diffusion extracellular to periplasm, no gene assigned.
- Gemcitabine + H2O + H+ -> 2,2-Difluorodeoxyuridine + Ammonium in the periplasm. Cytidine Deaminase (Gemcitabine), periplasmatic, no gene assigned.
- 2,2-Difluorodeoxyuridine [extracellular space] <-> 2,2-Difluorodeoxyuridine [periplasm]. 2,2-Difluorodeoxyuridine diffusion extracellular to periplasm, no gene assigned.
- glycochenodeoxycholate [extracellular space] <-> glycochenodeoxycholate [periplasm]. glycochenodeoxycholate diffusion extracellular to periplasm, no gene assigned.
- Deoxyguanosine [extracellular space] <-> Deoxyguanosine [periplasm]. Deoxyguanosine diffusion extracellular to periplasm, no gene assigned.
- Deoxyguanosine [periplasm] + H+ [periplasm] -> Deoxyguanosine [cytosol] + H+ [cytosol]. deoxyguanosine transport in via proton symport, periplasmatic, no gene assigned.
- Deoxyinosine [extracellular space] <-> Deoxyinosine [periplasm]. Deoxyinosine diffusion extracellular to periplasm, no gene assigned.
- Deoxyinosine [periplasm] + H+ [periplasm] -> Deoxyinosine [cytosol] + H+ [cytosol]. deoxyinosine transport in via proton symport, periplasmatic, no gene assigned.
- 2-deoxy-D-ribose [extracellular space] <-> 2-deoxy-D-ribose [periplasm]. 2-deoxy-D-ribose diffusion extracellular to periplasm, no gene assigned.
- ATP [cytosol] + 2-deoxy-D-ribose [periplasm] + H2O [cytosol] -> ADP [cytosol] + 2-deoxy-D-ribose [cytosol] + H+ [cytosol] + phosphate [cytosol]. Deoxyribose transport via ABC system, periplasmatic, no gene assigned.
- Deoxyuridine [extracellular space] <-> Deoxyuridine [periplasm]. Deoxyuridine diffusion extracellular to periplasm, no gene assigned.
- Deoxyuridine [periplasm] + H+ [periplasm] -> Deoxyuridine [cytosol] + H+ [cytosol]. deoxyuridine transport in via proton symport, periplasmatic, no gene assigned.
- Fe3+ [extracellular space] <-> Fe3+ [periplasm]. Fe3+ diffusion extracellular to periplasm, no gene assigned.
- ATP [cytosol] + Fe3+ [periplasm] + H2O [cytosol] -> ADP [cytosol] + Fe3+ [cytosol] + H+ [cytosol] + phosphate [cytosol]. iron (III) transport via ABC system, periplasmatic (EC 3.6.3.30), no gene assigned.
- Ferrichrome [extracellular space] <-> Ferrichrome [periplasm]. Ferrichrome diffusion extracellular to periplasm, no gene assigned.
- ATP [cytosol] + Ferrichrome [periplasm] + H2O [cytosol] -> ADP [cytosol] + Ferrichrome [cytosol] + H+ [cytosol] + phosphate [cytosol]. Ferrichrome transport via ABC module, periplasmatic (EC 3.6.3.34), no gene assigned.
- Formate [extracellular space] <-> Formate [periplasm]. Formate diffusion extracellular to periplasm, no gene assigned.
- Formate [periplasm] + H+ [periplasm] <-> Formate [cytosol] + H+ [cytosol]. formate transport in via proton symport, periplasmatic, no gene assigned.
- D-Fructose [extracellular space] <-> D-Fructose [periplasm]. D-Fructose diffusion extracellular to periplasm, no gene assigned.
- D-Fructose [periplasm] + Phosphoenolpyruvate [cytosol] -> D-Fructose 1-phosphate [cytosol] + Pyruvate [cytosol]. D-fructose transport via PEP:Pyr PTS, periplasmatic, no gene assigned.
- Fumarate [extracellular space] <-> Fumarate [periplasm]. Fumarate diffusion extracellular to periplasm, no gene assigned.
- Fumarate [periplasm] + H+ [periplasm] -> Fumarate [cytosol] + H+ [cytosol]. fumarate irreversible transport via symport, periplasmatic, no gene assigned.
- galactitol [extracellular space] <-> galactitol [periplasm]. galactitol diffusion extracellular to periplasm, no gene assigned.
- galactitol [periplasm] + Phosphoenolpyruvate [cytosol] -> Galactitol 1-phosphate [cytosol] + Pyruvate [cytosol]. Galactitol transport via PEP:Pyr PTS, periplasmatic, no gene assigned.
- D-Galactose [extracellular space] <-> D-Galactose [periplasm]. D-Galactose diffusion extracellular to periplasm, no gene assigned.
- ATP [cytosol] + D-Galactose [periplasm] + H2O [cytosol] -> ADP [cytosol] + D-Galactose [cytosol] + H+ [cytosol] + phosphate [cytosol]. D-galactose transport via ABC system, periplasmatic (EC 3.6.3.17), no gene assigned.
- D-Galactose [periplasm] <-> D-Galactose [cytosol]. Galactose Transport (Uniport), periplasmatic, no gene assigned.
- D-Glucosamine [extracellular space] <-> D-Glucosamine [periplasm]. D-Glucosamine diffusion extracellular to periplasm, no gene assigned.
- D-Glucosamine [periplasm] + Phosphoenolpyruvate [cytosol] -> D-Glucosamine 6-phosphate [cytosol] + Pyruvate [cytosol]. D-glucosamine transport via PEP:Pyr PTS, periplasmatic, no gene assigned.
- glycolaldehyde [extracellular space] <-> glycolaldehyde [periplasm]. glycolaldehyde diffusion extracellular to periplasm, no gene assigned.
- glycolaldehyde [periplasm] <-> glycolaldehyde [cytosol]. Glycoaldehydye reversible transport, periplasmatic, no gene assigned.
- glycocholate [extracellular space] <-> glycocholate [periplasm]. Glycocholate diffusion extracellular to periplasm, no gene assigned.
- D-glucose [extracellular space] <-> D-glucose [periplasm]. D-glucose diffusion extracellular to periplasm, no gene assigned.
- ATP [cytosol] + D-glucose [periplasm] + H2O [cytosol] -> ADP [cytosol] + D-glucose [cytosol] + H+ [cytosol] + phosphate [cytosol]. D-glucose transport via ABC system, periplasmatic (EC 3.6.3.17), no gene assigned.
- D-glucose [periplasm] + Phosphoenolpyruvate [cytosol] -> D-Glucose 6-phosphate [cytosol] + Pyruvate [cytosol]. D-glucose transport via PEP:Pyr PTS, periplasmatic, no gene assigned.
- L-glutamate [extracellular space] <-> L-glutamate [periplasm]. L-glutamate diffusion extracellular to periplasm, no gene assigned.
- L-glutamate [periplasm] + H+ [periplasm] <-> L-glutamate [cytosol] + H+ [cytosol]. L-glutamate transport via proton symport, reversible, periplasmatic, no gene assigned.
- L-glutamate [periplasm] + Sodium [periplasm] -> L-glutamate [cytosol] + Sodium [cytosol]. Major Facilitator (Mfs) Tcdb:2.A.18.6.3, periplasmatic, no gene assigned.
- Glycyl-L-asparagine [extracellular space] <-> Glycyl-L-asparagine [periplasm]. Glycyl-L-asparagine diffusion extracellular to periplasm, no gene assigned.
- ATP [cytosol] + Glycyl-L-asparagine [periplasm] + H2O [cytosol] -> ADP [cytosol] + Glycyl-L-asparagine [cytosol] + H+ [cytosol] + phosphate [cytosol]. Glycyl-L-asparagine transport via ABC system, periplasmatic, no gene assigned.
- Glycyl-L-aspartate [extracellular space] <-> Glycyl-L-aspartate [periplasm]. Glycyl-L-aspartate diffusion extracellular to periplasm, no gene assigned.
- ATP [cytosol] + Glycyl-L-aspartate [periplasm] + H2O [cytosol] -> ADP [cytosol] + Glycyl-L-aspartate [cytosol] + H+ [cytosol] + phosphate [cytosol]. Glycyl-L-aspartate transport via ABC system, periplasmatic, no gene assigned.
- Glycerol 3-phosphate [extracellular space] <-> Glycerol 3-phosphate [periplasm]. Glycerol 3-phosphate diffusion extracellular to periplasm, no gene assigned.
- ATP [cytosol] + Glycerol 3-phosphate [periplasm] + H2O [cytosol] -> ADP [cytosol] + Glycerol 3-phosphate [cytosol] + H+ [cytosol] + phosphate [cytosol]. sn-Glycerol 3-phosphate transport via ABC system, periplasmatic (EC 3.6.3.20), no gene assigned.
- Glycerol 3-phosphate [periplasm] + H+ [periplasm] -> Glycerol 3-phosphate [cytosol] + H+ [cytosol]. glycerol-3-phosphate transport in via proton symport irreversible, periplasmatic, no gene assigned.
- Gly-Cys [extracellular space] <-> Gly-Cys [periplasm]. Gly-Cys diffusion extracellular to periplasm, no gene assigned.
- ATP [cytosol] + Gly-Cys [periplasm] + H2O [cytosol] -> ADP [cytosol] + Gly-Cys [cytosol] + H+ [cytosol] + phosphate [cytosol]. Gly-Cys ABC transporter, periplasmatic, no gene assigned.
- Glycerol [extracellular space] <-> Glycerol [periplasm]. Glycerol diffusion extracellular to periplasm, no gene assigned.
- Glycerol [cytosol] <-> Glycerol [periplasm]. Glycerol Transport via Channel, periplasmatic, no gene assigned.
- Glycyl-L-glutamine [extracellular space] <-> Glycyl-L-glutamine [periplasm]. Glycyl-L-glutamine diffusion extracellular to periplasm, no gene assigned.
- ATP [cytosol] + Glycyl-L-glutamine [periplasm] + H2O [cytosol] -> ADP [cytosol] + Glycyl-L-glutamine [cytosol] + H+ [cytosol] + phosphate [cytosol]. Glycyl-L-glutamine transport via ABC system, periplasmatic, no gene assigned.
- Glycyl-L-glutamate [extracellular space] <-> Glycyl-L-glutamate [periplasm]. Glycyl-L-glutamate diffusion extracellular to periplasm, no gene assigned.
- ATP [cytosol] + Glycyl-L-glutamate [periplasm] + H2O [cytosol] -> ADP [cytosol] + Glycyl-L-glutamate [cytosol] + H+ [cytosol] + phosphate [cytosol]. Glycyl-L-glutamate transport via ABC system, periplasmatic, no gene assigned.
- Glycylleucine [extracellular space] <-> Glycylleucine [periplasm]. Glycylleucine diffusion extracellular to periplasm, no gene assigned.
- Glycylleucine [periplasm] + H+ [periplasm] -> Glycylleucine [cytosol] + H+ [cytosol]. Transport of Glycylleucine by the Apical Pept1 Amino Acid Transporters, periplasmatic, no gene assigned.
- Glycyl-L-methionine [extracellular space] <-> Glycyl-L-methionine [periplasm]. Glycyl-L-methionine diffusion extracellular to periplasm, no gene assigned.
- ATP [cytosol] + Glycyl-L-methionine [periplasm] + H2O [cytosol] -> ADP [cytosol] + Glycyl-L-methionine [cytosol] + H+ [cytosol] + phosphate [cytosol]. Glycyl-L-methionine transport via ABC system, periplasmatic, no gene assigned.
- Glycylphenylalanine [extracellular space] <-> Glycylphenylalanine [periplasm]. Glycylphenylalanine diffusion extracellular to periplasm, no gene assigned.
- ATP [cytosol] + Glycylphenylalanine [periplasm] + H2O [cytosol] -> ADP [cytosol] + Glycylphenylalanine [cytosol] + H+ [cytosol] + phosphate [cytosol]. Glycyl-L-phenylalanine transport via ABC system, periplasmatic, no gene assigned.
- Glycylproline [extracellular space] <-> Glycylproline [periplasm]. Glycylproline diffusion extracellular to periplasm, no gene assigned.
- ATP [cytosol] + Glycylproline [periplasm] + H2O [cytosol] -> ADP [cytosol] + Glycylproline [cytosol] + H+ [cytosol] + phosphate [cytosol]. Glycyl-L-proline transport via ABC system, periplasmatic, no gene assigned.
- Glycyl-L-tyrosine [extracellular space] <-> Glycyl-L-tyrosine [periplasm]. Glycyl-L-tyrosine diffusion extracellular to periplasm, no gene assigned.
- ATP [cytosol] + Glycyl-L-tyrosine [periplasm] + H2O [cytosol] -> ADP [cytosol] + Glycyl-L-tyrosine [cytosol] + H+ [cytosol] + phosphate [cytosol]. Glycyl-L-tyrosine transport via ABC system, periplasmatic, no gene assigned.
- Glycine [extracellular space] <-> Glycine [periplasm]. Glycine diffusion extracellular to periplasm, no gene assigned.
- H2O [extracellular space] <-> H2O [periplasm]. Water diffusion extracellular to periplasm, no gene assigned.